C_acetobutylicum (DriesClose/Validation-PaRMMoSaHN): estradiol biosynthesis I (via estrone)
Organism: an organism or community that the file does not name
6 reactions and 1 gene.

- NAD + Estradiol <=> H+ + NADH + Estrone in the cytosol. Estradiol-17beta:NAD+ 17-oxidoreductase (EC 1.1.1.62), encoded by BCPNCO_15290. KEGG R02352; MetaNetX MNXR100722.
- NADP + Estradiol <=> H+ + NADPH + Estrone in the cytosol. Estradiol-17beta:NADP+ 17-oxidoreductase (EC 1.1.1.62), encoded by BCPNCO_15290. KEGG R02353; MetaNetX MNXR100715.
- NAD + Estriol <=> H+ + NADH + 16alpha-Hydroxyestrone in the cytosol. Estriol:NAD+ 17-oxidoreductase (EC 1.1.1.62), encoded by BCPNCO_15290. KEGG R04681; MetaNetX MNXR109041.
- NADP + Estriol <=> H+ + NADPH + 16alpha-Hydroxyestrone in the cytosol. Estriol:NADP+ 17-oxidoreductase (EC 1.1.1.62), encoded by BCPNCO_15290. KEGG R04682; MetaNetX MNXR109042.
- NAD + 11beta-Hydroxytestosterone <=> H+ + NADH + 4-Androsten-11beta-ol-3,17-dione in the cytosol. 11beta,17beta-dihydroxy-4-androsten-3-one:NAD+ 17-oxidoreductase (EC 1.1.1.62), encoded by BCPNCO_15290. KEGG R08945; MetaNetX MNXR112435.
- NADP + 11beta-Hydroxytestosterone <=> H+ + NADPH + 4-Androsten-11beta-ol-3,17-dione in the cytosol. 11beta,17beta-dihydroxy-4-androsten-3-one:NADP+ 17-oxidoreductase (EC 1.1.1.62), encoded by BCPNCO_15290. KEGG R08980; MetaNetX MNXR112467.